One subsystem of Cucumber (AsaLap/PlantGEMs), a genome-scale metabolic model of an organism or community that the file does not name: 6 reactions and 76 genes.

1. formate dehydrogenase (FDH), EC 1.2.1.2
   Formate + NAD+_x <-> CO2 + H+_x + NADH_x  (compartment x)
   Genes: CsGy3G037420.1

2. peroxidase, putative, EC 1.11.1.6, 1.11.1.7
   Methanol + H2O2 -> Formaldehyde + 2 H2O_c  (cytosol)
   Genes: CsGy2G026120.1 or CsGy7G003520.1 or CsGy5G009550.1 or CsGy5G009560.1 or CsGy5G009540.1 or CsGy6G002100.1 or CsGy6G015270.1 or CsGy6G015280.1 or CsGy5G009550.1 or CsGy5G009560.1 or CsGy5G009540.1 or CsGy6G002100.1 or CsGy6G015270.1 or CsGy6G015280.1 or CsGy6G015220.1 or CsGy6G015230.1 or CsGy4G025230.1 or CsGy4G025240.1 or CsGy6G018080.1 or CsGy1G008180.1 or CsGy5G027690.1 or CsGy3G037150.1 or CsGy1G001750.1 or CsGy1G009950.1 or CsGy6G011050.1 or CsGy6G030900.1 or CsGy4G005180.1 or CsGy3G044450.1 or CsGy6G002100.1 or CsGy6G015230.1 or CsGy6G015220.1 or CsGy6G015270.1 or CsGy1G023870.1 or CsGy6G015280.1 or CsGy2G011670.1 or CsGy6G027390.1 or CsGy2G011670.1 or CsGy6G030900.1 or CsGy4G012890.1 or CsGy5G024140.1 or CsGy6G030900.1 or CsGy4G005180.1 or CsGy3G044450.1 or CsGy6G002100.1 or CsGy1G023870.1 or CsGy4G012890.1 or CsGy2G011670.1 or CsGy6G030900.1 or CsGy4G005180.1 or CsGy3G044450.1 or CsGy1G023870.1 or CsGy6G002100.1 or CsGy4G012890.1 or CsGy6G015230.1 or CsGy3G042080.1 or CsGy2G025200.1 or CsGy2G025230.1 or CsGy4G004420.1 or CsGy1G012490.1 or CsGy3G030820.1 or CsGy1G010600.1 or CsGy6G023640.1 or CsGy4G012870.1 or CsGy4G012820.1 or CsGy4G012880.1 or CsGy4G012850.1 or CsGy4G012830.1 or CsGy4G012810.1 or CsGy4G012870.1 or CsGy4G012850.1 or CsGy4G012890.1 or CsGy4G012810.1 or CsGy6G005270.1 or CsGy1G018840.1 or CsGy7G005050.1 or CsGy1G018870.1 or CsGy7G003520.1 or CsGy2G026120.1 or CsGy2G026120.1 or CsGy7G003520.1 or CsGy5G027690.1 or CsGy3G037150.1 or CsGy1G008180.1 or CsGy1G001750.1 or CsGy4G012830.1 or CsGy4G012880.1 or CsGy4G012820.1 or CsGy4G012830.1 or CsGy4G012820.1 or CsGy4G012880.1 or CsGy4G012810.1 or CsGy3G042080.1 or CsGy2G025200.1 or CsGy2G025230.1 or CsGy6G030900.1 or CsGy4G012870.1 or CsGy4G012810.1 or CsGy6G002100.1 or CsGy6G030900.1 or CsGy4G012870.1 or CsGy4G012850.1 or CsGy4G012810.1 or CsGy6G002100.1 or CsGy2G026120.1 or CsGy7G003520.1 or CsGy6G017290.1 or CsGy3G044450.1 or CsGy1G008180.1 or CsGy5G027690.1 or CsGy3G037150.1 or CsGy1G001750.1 or CsGy1G010600.1 or CsGy3G030820.1 or CsGy3G042080.1 or CsGy2G025200.1 or CsGy2G025230.1 or CsGy2G025210.1 or CsGy4G024350.1 or CsGy4G018470.1 or CsGy4G025230.1 or CsGy4G025240.1 or CsGy6G018080.1 or CsGy6G030900.1 or CsGy4G005180.1 or CsGy6G002100.1 or CsGy3G044450.1 or CsGy1G023870.1 or CsGy6G015220.1 or CsGy6G015270.1 or CsGy6G015230.1 or CsGy4G012890.1 or CsGy3G042080.1 or CsGy2G025200.1 or CsGy2G025230.1 or CsGy3G042080.1 or CsGy2G025200.1 or CsGy2G025230.1 or CsGy6G002100.1 or CsGy5G009560.1 or CsGy5G009540.1 or CsGy5G009550.1 or CsGy6G015270.1 or CsGy6G015280.1 or CsGy7G004350.1 or CsGy6G015220.1 or CsGy1G027110.1 or CsGy6G015230.1 or CsGy1G023870.1 or CsGy6G015260.1 or CsGy6G030900.1 or CsGy4G012820.1 or CsGy4G012830.1 or CsGy4G012880.1 or CsGy4G012810.1 or CsGy4G012870.1 or CsGy4G012800.1 or CsGy4G012840.1 or CsGy4G012890.1 or CsGy5G005040.1 or CsGy4G012850.1 or CsGy6G027390.1 or CsGy6G002100.1 or CsGy6G030900.1 or CsGy5G009560.1 or CsGy5G009540.1 or CsGy4G012820.1 or CsGy4G012880.1 or CsGy4G012830.1 or CsGy4G012810.1 or CsGy4G012870.1 or CsGy4G012840.1 or CsGy5G005040.1 or CsGy4G012800.1 or CsGy4G012890.1 or CsGy6G027390.1 or CsGy4G012850.1 or CsGy6G002100.1 or CsGy2G025200.1 or CsGy2G025230.1 or CsGy3G042080.1 or CsGy2G025210.1 or CsGy7G003520.1 or CsGy2G026120.1 or CsGy5G005040.1 or CsGy4G012870.1 or CsGy4G012840.1 or CsGy4G012820.1 or CsGy4G012880.1 or CsGy4G012890.1 or CsGy6G027390.1 or CsGy4G012880.1 or CsGy6G002100.1 or CsGy5G027690.1 or CsGy3G037150.1 or CsGy1G008180.1 or CsGy2G016760.1 or CsGy6G031630.1 or CsGy3G016580.1 or CsGy1G008180.1 or CsGy5G027690.1 or CsGy3G037150.1 or CsGy1G001750.1 or CsGy3G016580.1 or CsGy2G016760.1 or CsGy6G031630.1 or CsGy6G015270.1 or CsGy6G002100.1 or CsGy6G015280.1 or CsGy5G009550.1 or CsGy5G009560.1 or CsGy5G009540.1 or CsGy6G015220.1 or CsGy7G004350.1 or CsGy6G015230.1 or CsGy1G027110.1 or CsGy1G023870.1 or CsGy6G015270.1 or CsGy6G015280.1 or CsGy6G002100.1 or CsGy5G009560.1 or CsGy5G009540.1 or CsGy5G009550.1 or CsGy7G004350.1 or CsGy6G015220.1 or CsGy1G027110.1 or CsGy6G015230.1 or CsGy1G023870.1 or CsGy7G005050.1 or CsGy7G005050.1 or CsGy7G005050.1 or CsGy1G018840.1 or CsGy6G030900.1 or CsGy4G005180.1 or CsGy6G002100.1 or CsGy1G023870.1 or CsGy6G015220.1 or CsGy6G015230.1 or CsGy3G042080.1 or CsGy2G025200.1 or CsGy2G025230.1

3. glycine hydroxymethyltransferase, putative / serine hydroxymethyltransferase, putative / serine/threonine aldolase, putative, EC 2.1.2.1
   5,10-Methylenetetrahydrofolate + Glycine_c + H2O_c -> Tetrahydrofolate + L-Serine_c  (cytosol)
   Genes: CsGy4G017350.1 or CsGy3G018960.1 or CsGy2G009510.1 or CsGy4G007100.1 or CsGy6G029090.1 or CsGy4G017350.1 or CsGy3G018960.1 or CsGy2G009510.1 or CsGy4G007100.1 or CsGy6G029090.1 or CsGy2G009510.1 or CsGy2G021540.1 or CsGy2G009510.1 or CsGy4G017350.1 or CsGy3G018960.1 or CsGy4G007100.1 or CsGy6G029090.1 or CsGy2G021540.1 or CsGy4G007100.1 or CsGy6G029090.1 or CsGy2G009510.1 or CsGy2G021540.1 or CsGy4G017350.1 or CsGy6G029090.1 or CsGy2G021540.1 or CsGy4G007100.1 or CsGy2G009510.1 or CsGy4G017350.1 Closed in the default model.

4. glycine hydroxymethyltransferase, putative / serine hydroxymethyltransferase, putative / serine/threonine aldolase, putative, EC 2.1.2.1
   5,10-Methylenetetrahydrofolate + Glycine_m + H2O_m <-> Tetrahydrofolate + L-Serine_m  (mitochondrion)
   Genes: CsGy4G017350.1 or CsGy3G018960.1 or CsGy2G009510.1 or CsGy4G007100.1 or CsGy6G029090.1 or CsGy4G017350.1 or CsGy3G018960.1 or CsGy2G009510.1 or CsGy4G007100.1 or CsGy6G029090.1 or CsGy2G009510.1 or CsGy2G021540.1 or CsGy2G009510.1 or CsGy4G017350.1 or CsGy3G018960.1 or CsGy4G007100.1 or CsGy6G029090.1 or CsGy2G021540.1 or CsGy4G007100.1 or CsGy6G029090.1 or CsGy2G009510.1 or CsGy2G021540.1 or CsGy4G017350.1 or CsGy6G029090.1 or CsGy2G021540.1 or CsGy4G007100.1 or CsGy2G009510.1 or CsGy4G017350.1

5. alcohol dehydrogenase, putative, EC 1.1.1.284
   S-(Hydroxymethyl)glutathione + NAD+ -> S-Formylglutathione + NADH + H+_c  (cytosol)
   Genes: CsGy6G018310.1 or CsGy6G018310.1 or CsGy6G018320.1 or CsGy7G012090.1 or CsGy1G007610.1 or CsGy7G012080.1 or CsGy7G012060.1 or CsGy6G018320.1 or CsGy6G018310.1 or CsGy6G018300.1 or CsGy6G006940.1 or CsGy7G012090.1 or CsGy7G012080.1 or CsGy7G012070.1 or CsGy7G012060.1 or CsGy1G007610.1 or CsGy5G001450.1 or CsGy6G018320.1

6. methylenetetrahydrofolate reductase 2 (MTHFR2), EC 1.5.1.20
   5,10-Methylenetetrahydrofolate + NADPH + H+_c -> 5-Methyltetrahydrofolate + NADP+  (cytosol)
   Genes: CsGy2G009600.1

Subsystem: Methane metabolism